Purine metabolism - Borreliella garinii BgVir
KEGG pathway bgb00230
Organism: Borreliella garinii BgVir (Prokaryotes > Bacteria > Spirochaetota > Borreliella)
The steps and any description are KEGG's general ones. This genome's genes are matched to them by orthology.
Class: Metabolism > Nucleotide metabolism

[Guanine ribonucleotide biosynthesis, IMP => GDP,GTP (module M00050, partly present)]
Step 1: IMP => Xanthosine 5'-phosphate. Reaction R01130. No gene is listed for this step.
Step 2: Xanthosine 5'-phosphate => GMP. ATP + Xanthosine 5'-phosphate + Ammonia <=> AMP + Diphosphate + GMP (R01230, EC 6.3.5.2). Catalysed by GMP synthase (glutamine-hydrolysing): KK9_2022. Alternatively: ATP + Xanthosine 5'-phosphate + L-Glutamine + H2O <=> AMP + Diphosphate + GMP + L-Glutamate (R01231, EC 6.3.5.2). Catalysed by GMP synthase (glutamine-hydrolysing): KK9_2022.
Step 3: GMP <=> GDP. Reaction R00332. No gene is listed for this step.
Step 4: GDP <=> GTP. ATP + GDP <=> ADP + GTP (R00330, EC 2.7.4.6). Catalysed by nucleoside-diphosphate kinase: ndk (KK9_0484).

[Adenine ribonucleotide biosynthesis, IMP => ADP,ATP (module M00049, partly present)]
Step 1: IMP => N6-(1,2-Dicarboxyethyl)-AMP. Reaction R01135. No gene is listed for this step.
Step 2: N6-(1,2-Dicarboxyethyl)-AMP => AMP. Reaction R01083. No gene is listed for this step.
Step 3: AMP <=> ADP. ATP + AMP <=> 2 ADP (R00127, EC 2.7.4.3). Catalysed by adenylate kinase: adk (KK9_0427).
Step 4: ADP <=> ATP. ATP + NDP <=> ADP + Nucleoside triphosphate (R00331, EC 2.7.4.6). Catalysed by nucleoside-diphosphate kinase: ndk.

[Further reactions]
- Adenosine => Inosine. Adenosine + H2O <=> Inosine + Ammonia (R01560, EC 3.5.4.4). Catalysed by purine-nucleoside/S-methyl-5'-thioadenosine phosphorylase / adenosine deaminase: KK9_0488.
- Inosine <=> Hypoxanthine. Inosine + Orthophosphate <=> Hypoxanthine + alpha-D-Ribose 1-phosphate (R01863, EC 2.4.2.1). Catalysed by purine-nucleoside/S-methyl-5'-thioadenosine phosphorylase / adenosine deaminase: KK9_0488.
- Guanosine <=> Guanine. Guanosine + Orthophosphate <=> Guanine + alpha-D-Ribose 1-phosphate (R02147, EC 2.4.2.1). Catalysed by purine-nucleoside/S-methyl-5'-thioadenosine phosphorylase / adenosine deaminase: KK9_0488.
- D-Ribose 5-phosphate => 5-Phospho-alpha-D-ribose 1-diphosphate. ATP + D-Ribose 5-phosphate <=> AMP + 5-Phospho-alpha-D-ribose 1-diphosphate (R01049, EC 2.7.6.1). Catalysed by ribose-phosphate pyrophosphokinase: prs (KK9_0565).
- 1-(5'-Phosphoribosyl)-5-amino-4-imidazolecarboxamide <=> 5-Amino-4-imidazolecarboxyamide. 1-(5'-Phosphoribosyl)-5-amino-4-imidazolecarboxamide + Diphosphate <=> 5-Amino-4-imidazolecarboxyamide + 5-Phospho-alpha-D-ribose 1-diphosphate (R04378, EC 2.4.2.7). Catalysed by adenine phosphoribosyltransferase: apt (KK9_0813).
- Deoxyadenosine => dAMP. ATP + Deoxyadenosine <=> ADP + dAMP (R02089, EC 2.7.1.76). Catalysed by deoxyadenosine/deoxycytidine kinase: dck (KK9_0243).
- dAMP <=> dADP. ATP + dAMP <=> ADP + dADP (R01547, EC 2.7.4.3). Catalysed by adenylate kinase: adk.
- dADP <=> dATP. ATP + dADP <=> ADP + dATP (R01137, EC 2.7.4.6). Catalysed by nucleoside-diphosphate kinase: ndk.
- AMP <=> Adenine. AMP + Diphosphate <=> Adenine + 5-Phospho-alpha-D-ribose 1-diphosphate (R00190, EC 2.4.2.7). Catalysed by adenine phosphoribosyltransferase: apt.
- Adenosine <=> Adenine. Adenosine + Orthophosphate <=> Adenine + alpha-D-Ribose 1-phosphate (R01561, EC 2.4.2.1). Catalysed by purine-nucleoside/S-methyl-5'-thioadenosine phosphorylase / adenosine deaminase: KK9_0488.
- ATP => 3',5'-Cyclic AMP. ATP <=> 3',5'-Cyclic AMP + Diphosphate (R00089, EC 4.6.1.1). Catalysed by adenylate cyclase, class 2: KK9_0757.
- dGDP <=> dGTP. ATP + dGDP <=> ADP + dGTP (R01857, EC 2.7.4.6). Catalysed by nucleoside-diphosphate kinase: ndk.
- dGTP => dGMP. dGTP + H2O <=> dGMP + Diphosphate (R01855, EC 3.6.1.-). Catalysed by XTP/dITP diphosphohydrolase: KK9_0251.
- dZDP => dZTP. dZDP + ATP <=> dZTP + ADP (R12853, EC 2.7.4.6). Catalysed by nucleoside-diphosphate kinase: ndk.
- GTP => Guanosine 3'-diphosphate 5'-triphosphate. ATP + GTP <=> AMP + Guanosine 3'-diphosphate 5'-triphosphate (R00429, EC 2.7.6.5). Catalysed by GTP diphosphokinase / guanosine-3',5'-bis(diphosphate) 3'-diphosphatase: spoT (KK9_0196).
- Guanosine 3',5'-bis(diphosphate) <=> GDP. Guanosine 3',5'-bis(diphosphate) + H2O <=> GDP + Diphosphate (R00336, EC 3.1.7.2). Catalysed by GTP diphosphokinase / guanosine-3',5'-bis(diphosphate) 3'-diphosphatase: spoT.
- GTP => 3',5'-Cyclic GMP. GTP <=> 3',5'-Cyclic GMP + Diphosphate (R00434, EC 4.6.1.1). Catalysed by adenylate cyclase, class 2: KK9_0757.
- IDP <=> ITP. ATP + IDP <=> ADP + ITP (R00722, EC 2.7.4.6). Catalysed by nucleoside-diphosphate kinase: ndk.
- ITP => IMP. ITP + H2O <=> IMP + Diphosphate (R00720, EC 3.6.1.66). Catalysed by XTP/dITP diphosphohydrolase: KK9_0251.
- alpha-D-Ribose 1-phosphate <=> D-Ribose 5-phosphate (R01057, EC 5.4.2.2). Catalysed by phosphoglucomutase: femD (KK9_0004).
- XTP => Xanthosine 5'-phosphate. XTP + H2O <=> Xanthosine 5'-phosphate + Diphosphate (R02720, EC 3.6.1.66). Catalysed by XTP/dITP diphosphohydrolase: KK9_0251.
- dIDP <=> dITP. ATP + dIDP <=> ADP + dITP (R03530, EC 2.7.4.6). Catalysed by nucleoside-diphosphate kinase: ndk.
- dITP => 2'-Deoxyinosine 5'-phosphate. dITP + H2O <=> 2'-Deoxyinosine 5'-phosphate + Diphosphate (R03531, EC 3.6.1.66). Catalysed by XTP/dITP diphosphohydrolase: KK9_0251.
- 2',3'-Cyclic AMP => 3'-AMP. 2',3'-Cyclic AMP + H2O <=> 3'-AMP (R03537, EC 3.1.4.16). Catalysed by 2',3'-cyclic-nucleotide 2'-phosphodiesterase: KK9_0526.
- 2',3'-Cyclic GMP => Guanosine 3'-phosphate. 2',3'-Cyclic GMP + H2O <=> Guanosine 3'-phosphate (R05135, EC 3.1.4.16). Catalysed by 2',3'-cyclic-nucleotide 2'-phosphodiesterase: KK9_0526.

[Modules complete in this genome]
- PRPP biosynthesis, ribose-5P => PRPP (M00005)
